One subsystem of Path2Models BMID000000141172, a genome-scale metabolic model of Bacillus cereus (strain AH187): 4 reactions and 8 genes.
The model assigns no subsystems; reactions are grouped by the KEGG pathway of their KEGG reaction, so a group may be only a fragment of its pathway. Arrows are two-way because the pipeline did not curate directions.

reaction | equation | compartment | EC | gene rule | PMID
dTDP-6-deoxy-L-talose:NADP+ 4-oxidoreductase | H(+) + dTDP-4-dehydro-6-deoxy-L-mannose(2-) + NADPH ⇌ NADP(+) + dTDP-6-deoxy-beta-L-mannose | intracellular | 1.1.1.133, 1.1.1.134 | BCAH187_A1376 or MetaCyc_GHXM_1340_MONOMER | -
dTDP-4-dehydro-6-deoxy-D-glucose 3,5-epimerase | dTDP-4-dehydro-6-deoxy-L-mannose(2-) ⇌ dTDP-4-dehydro-6-deoxy-alpha-D-glucose | intracellular | 5.1.3.13 | BCAH187_A1374 or MetaCyc_GHXM_1338_MONOMER | -
dTDPglucose 4,6-hydro-lyase | H2O + dTDP-4-dehydro-6-deoxy-alpha-D-glucose ⇌ dTDP-alpha-D-glucose | intracellular | 4.2.1.46 | BCAH187_A1375 or MetaCyc_GHXM_1339_MONOMER | -
dTTP:alpha-D-glucose-1-phosphate thymidylyltransferase | H(+) + diphosphate(3-) + dTDP-alpha-D-glucose ⇌ H(+) + dTTP(3-) + alpha-D-glucose 1-phosphate(2-) | intracellular | 2.7.7.24, 2.7.7.33 | BCAH187_A1373 or MetaCyc_GHXM_1337_MONOMER | -

Genes: BCAH187_A1376, MetaCyc_GHXM_1340_MONOMER, BCAH187_A1374, MetaCyc_GHXM_1338_MONOMER, BCAH187_A1375, MetaCyc_GHXM_1339_MONOMER, BCAH187_A1373, MetaCyc_GHXM_1337_MONOMER

Subsystem: Polyketide sugar unit biosynthesis